Organism: Homo sapiens
Category: Metabolite Pathway / Metabolic

## Description
A triglyceride (TG, triacylglycerol, TAG, or triacylglyceride) is an ester derived from glycerol and three fatty acids. Triglycerides are the main constituents of body fat in humans and other animals, as well as vegetable fat. They are also present in the blood to enable the bidirectional transference of adipose fat and blood glucose from the liver, and are a major component of human skin oils. (Wikipedia) De novo biosynthesis of triglycerides is also known as the phosphatidic acid pathway, and it is mainly associated with the liver and adipose tissue. All membrane-localized enzymes are coloured dark green in the image. First, dihydroxyacetone phosphate (or glycerone phosphate) from glycolysis is used by the cytosolic enzyme glycerol-3-phosphate dehydrogenase [NAD(+)] to synthesize sn-glycerol 3-phosphate. Second, the mitochondrial outer membrane enzyme glycerol-3-phosphate acyltransferase esterifies an acyl-group to the sn-1 position of sn-glycerol 3-phosphate to form 1-acyl-sn-glycerol 3-phosphate (lysophosphatidic acid or LPA). The next three steps are localized to the endoplasmic reticulum membrane. The enzyme 1-acyl-sn-glycerol-3-phosphate acyltransferase converts LPA into phosphatidic acid (1,2-diacyl-sn-glycerol 3-phosphate) by esterifying an acyl-group to the sn-2 position of the glycerol backbone. Next, magnesium-dependent phosphatidate phosphatase catalyzes the conversion of phosphatidic acid into diacylglycerol. Last, the enzyme diacylglycerol O-acyltransferase synthesizes triacylglycerol from diacylglycerol and a fatty acyl-CoA.

## Proteins
Glycerol-3-phosphate acyltransferase 1, mitochondrial (GPAM, Q9HCL2); Glycerol-3-phosphate dehydrogenase [NAD(+)], cytoplasmic (GPD1, P21695); 1-acyl-sn-glycerol-3-phosphate acyltransferase alpha (AGPAT1, Q99943); Diacylglycerol O-acyltransferase 1 (DGAT1, O75907); Phosphatidate phosphatase LPIN1 (LPIN1, Q14693)

## Metabolites
Coenzyme A; DG(20:0/22:0/0:0); Dihydroxyacetone phosphate; Docosanoyl-CoA; Eicosanoyl-CoA; Glycerol 3-phosphate; Hydrogen Ion; LPA(20:0/0:0); NAD; NADH; Octanoyl-CoA; PA(20:0/22:0); Phosphate; TG(20:0/22:0/8:0); Water

## Reactions
1. NADH + Dihydroxyacetone phosphate + Hydrogen Ion => NAD + Glycerol 3-phosphate; catalysed by Glycerol-3-phosphate dehydrogenase [NAD(+)], cytoplasmic (GPD1)
2. Eicosanoyl-CoA + Glycerol 3-phosphate => Coenzyme A + LPA(20:0/0:0); catalysed by Glycerol-3-phosphate acyltransferase 1, mitochondrial (GPAM)
3. LPA(20:0/0:0) + Docosanoyl-CoA => Coenzyme A + PA(20:0/22:0); catalysed by 1-acyl-sn-glycerol-3-phosphate acyltransferase alpha (AGPAT1)
4. Water + PA(20:0/22:0) => Phosphate + DG(20:0/22:0/0:0); catalysed by Phosphatidate phosphatase LPIN1 (LPIN1)
5. Octanoyl-CoA + DG(20:0/22:0/0:0) => Coenzyme A + TG(20:0/22:0/8:0); catalysed by Diacylglycerol O-acyltransferase 1 (DGAT1)

## Linked pathways
Glycolysis via Dihydroxyacetone phosphate

## References
PMID 18238778, PMID 21873652, PMID 16214399, PMID 8944226, PMID 24549054, PMID 7772607, PMID 14702039, PMID 17974005

Pathway: De Novo Triacylglycerol Biosynthesis TG(20:0/22:0/8:0) (SMP0026358, PW027233)